# D-Amino acid metabolism - Promicromonospora sp. MS192
KEGG pathway proz00470
Organism: Promicromonospora sp. MS192 (Prokaryotes > Bacteria > Actinomycetota > Promicromonospora)
Derived from the reference map by orthology, which does not show that the pathway is active here.
Only part of this genome's gene assignments is listed here.
Class: Metabolism > Metabolism of other amino acids

[Reactions]
* L-Alanine <=> D-Alanine (R00401, EC 5.1.1.1). Catalysed by alanine racemase: alr (ACO229_00670), alr (ACO229_18335).
* D-Glutamine => D-Glutamate. D-Glutamine + H2O <=> D-Glutamate + Ammonia (R01579, EC 3.5.1.2). Catalysed by phosphoribosylformylglycinamidine synthase subunit PurQ / glutaminase: purQ (ACO229_20530).
* D-Glutamate => UDP-N-acetylmuramoyl-L-alanyl-D-glutamate. ATP + UDP-N-acetylmuramoyl-L-alanine + D-Glutamate <=> ADP + Orthophosphate + UDP-N-acetylmuramoyl-L-alanyl-D-glutamate (R02783, EC 6.3.2.9). Catalysed by UDP-N-acetylmuramoylalanine--D-glutamate ligase: murD (ACO229_12310).
* L-Glutamate <=> D-Glutamate (R00260, EC 5.1.1.3). Catalysed by glutamate racemase: murI (ACO229_15690).
* LL-2,6-Diaminoheptanedioate <=> meso-2,6-Diaminoheptanedioate (R02735, EC 5.1.1.7). Catalysed by diaminopimelate epimerase: dapF (ACO229_12795).
